Ubiquinone biosynthesis in Acinetobacter baumannii strain 470.1294
Subsystem of iCN718 strain model 470.1294, a genome-scale metabolic model of Acinetobacter baumannii strain 470.1294. It holds 16 reactions and 8 genes.

1. Isochorismate synthase, EC 5.4.4.2
   Chorismate <=> Isochorismate  (cytosol)
   Genes: ABAYE1104

2. 2 succinyl 6 hydroxy 2 4 cyclohexadiene 1 carboxylate synthase, EC 2.2.1.9, 2.5.1.64, 4.1.1.71
   2-Oxoglutarate + H+ + Isochorismate => 2-Succinyl-6-hydroxy-2,4-cyclohexadiene-1-carboxylate + CO2 + Pyruvate  (cytosol)

3. O-succinylbenzoate-CoA synthase, EC 4.2.1.113
   2-Succinyl-6-hydroxy-2,4-cyclohexadiene-1-carboxylate => H2O + O-Succinylbenzoate  (cytosol)

4. O-succinylbenzoate-CoA ligase, EC 6.2.1.26
   ATP C10H12N5O13P3 + CoA + O-Succinylbenzoate => AMP C10H12N5O7P + Diphosphate + O-Succinylbenzoyl-CoA  (cytosol)

5. Naphthoate synthase, EC 4.1.3.36
   O-Succinylbenzoyl-CoA => CoA + 1,4-Dihydroxy-2-naphthoate  (cytosol)

6. 1,4-dihydroxy-2-naphthoate octaprenyltransferase
   1,4-Dihydroxy-2-naphthoate + All-trans-Octaprenyl diphosphate => 2-Demethylmenaquinone 8 + CO2 + H+ + Diphosphate  (cytosol)
   Genes: ABAYE1128

7. S-adenosylmethione:2-demthylmenaquinone methyltransferase (menaquinone 8)
   2-Demethylmenaquinone 8 + S-Adenosyl-L-methionine + H+ => S-Adenosyl-L-homocysteine + Menaquinol 8  (cytosol)
   Genes: ABAYE3424

8. 2-octaprenyl-6-hydroxyphenol methylase, EC 2.1.1.222
   2-Octaprenyl-6-hydroxyphenol + S-Adenosyl-L-methionine <=> 2-Octaprenyl-6-methoxyphenol + S-Adenosyl-L-homocysteine + H+  (cytosol)
   Genes: ABAYE3834

9. 2-octaprenyl-6-methoxyphenol hydroxylase
   2-Octaprenyl-6-methoxyphenol + 0.5 O2 => 2-Octaprenyl-6-methoxy-1,4-benzoquinol  (cytosol)
   Genes: ABAYE2678

10. 2-Octaprenyl-6-methoxy-benzoquinol methylase, EC 2.1.1.201
   2-Octaprenyl-6-methoxy-1,4-benzoquinol + S-Adenosyl-L-methionine => 2-Octaprenyl-3-methyl-6-methoxy- 1,4-benzoquinol + S-Adenosyl-L-homocysteine + H+  (cytosol)
   Genes: ABAYE3424

11. 2-Octaprenyl-3-methyl-6-methoxy-1,4-benzoquinol hydroxylase (anaerobic)
   2-Octaprenyl-3-methyl-6-methoxy- 1,4-benzoquinol + 2 ATP C10H12N5O13P3 + 3 H2O + NAD+ <=> 2-Octaprenyl-3-methyl-5-hydroxy-6-methoxy-1,4-benzoquinol + 2 ADP C10H12N5O10P2 + 3 H+ + NADH + 2 Phosphate  (cytosol)
   Genes: ABAYE1427

12. 3-Dimethylubiquinonol 3-methyltransferase, EC 2.1.1.64
   2-Octaprenyl-3-methyl-5-hydroxy-6-methoxy-1,4-benzoquinol + S-Adenosyl-L-methionine => S-Adenosyl-L-homocysteine + H+ + Ubiquinol-8  (cytosol)
   Genes: ABAYE3834

13. Chorismate pyruvate lyase, EC 4.1.3.40
   Chorismate <=> 4-Hydroxybenzoate + Pyruvate  (cytosol)
   Genes: ABAYE1127

14. Hydroxybenzoate octaprenyltransferase, EC 2.5.1.39
   4-Hydroxybenzoate + All-trans-Octaprenyl diphosphate => 3-Octaprenyl-4-hydroxybenzoate + Diphosphate  (cytosol)
   Genes: ABAYE1128

15. 2-Octaprenylphenol hydroxylase
   2-Octaprenylphenol + 0.5 O2 => 2-Octaprenyl-6-hydroxyphenol  (cytosol)
   Genes: ABAYE3426

16. URFGTT, EC 2.1.1.163, 2.1.1.201
   2-Octaprenyl-6-methoxy-1,4-benzoquinone + S-Adenosyl-L-methionine => 2-Octaprenyl-3-methyl-6-methoxy-1,4-benzoquinone + S-Adenosyl-L-homocysteine + H+  (cytosol)
   Genes: ABAYE3424